# Biosynthesis of secondary metabolites - Pseudomonas gorinensis (part 2 of 3)
KEGG pathway psk01110
Organism: Pseudomonas gorinensis (Prokaryotes > Bacteria > other Gammaproteobacteria > Pseudomonas)
Projected from a reference pathway through KEGG orthologs, so not all of it need apply to this organism.
Only part of this genome's gene assignments is listed here.

Glyoxylate cycle (module M00012, partly present)
(2) Citrate <=> cis-Aconitate. Citrate <=> cis-Aconitate + H2O (R01325, EC 4.2.1.3). Catalysed by aconitate hydratase: U771_08840; aconitate hydratase 2 / 2-methylisocitrate dehydratase: U771_18615.
(3) cis-Aconitate <=> Isocitrate. Isocitrate <=> cis-Aconitate + H2O (R01900, EC 4.2.1.3). Catalysed by aconitate hydratase: U771_08840; aconitate hydratase 2 / 2-methylisocitrate dehydratase: U771_18615.
(4) Isocitrate <=> Glyoxylate. Isocitrate <=> Succinate + Glyoxylate (R00479, EC 4.1.3.1). Catalysed by isocitrate/methylisocitrate lyase: U771_20120.
(5) Acetyl-CoA + Glyoxylate <=> (S)-Malate. (S)-Malate + CoA <=> Acetyl-CoA + H2O + Glyoxylate (R00472, EC 2.3.3.9). Catalysed by malate synthase: U771_29085.
(6) (S)-Malate <=> Oxaloacetate. Reaction R00342.

Trehalose biosynthesis, D-glucose-1P => trehalose (module M00565, partly present)
(1) D-Glucose 1-phosphate <=> ADP-glucose. Reaction R00948.
(2) ADP-glucose <=> Amylose. ADP-glucose + Amylose <=> ADP + Amylose (R02421, EC 2.4.1.21). Catalysed by starch synthase: U771_17840.
(3) Amylose <=> Starch (R02110, EC 2.4.1.18). Catalysed by 1,4-alpha-glucan branching enzyme: U771_14645.
(4) Starch <=> Maltodextrin. Starch + n H2O <=> (n+1) Maltodextrin (R11261, EC 3.2.1.68). Catalysed by isoamylase: U771_17865.
(5) Maltodextrin <=> 1-alpha-D-[(1->4)-alpha-D-Glucosyl](n-1)-alpha-D-glucopyranoside (R01824, EC 5.4.99.15). Catalysed by (1->4)-alpha-D-glucan 1-alpha-D-glucosylmutase: U771_17855.
(6) 1-alpha-D-[(1->4)-alpha-D-Glucosyl](n-1)-alpha-D-glucopyranoside <=> alpha,alpha-Trehalose. 1-alpha-D-[(1->4)-alpha-D-Glucosyl](n-1)-alpha-D-glucopyranoside + H2O <=> alpha,alpha-Trehalose + Maltodextrin (R11256, EC 3.2.1.141). Catalysed by maltooligosyltrehalose trehalohydrolase: U771_17845.

Ornithine-ammonia cycle (module M00978, partly present)
(1) Ammonia <=> L-Glutamine. ATP + L-Glutamate + Ammonia <=> ADP + Orthophosphate + L-Glutamine (R00253, EC 6.3.1.2). Catalysed by glutamine synthetase: glnA (U771_02080), U771_08695, U771_11240, U771_12080, U771_19350, U771_30250, U771_30255.
(2) L-Glutamine <=> Carbamoyl phosphate. 2 ATP + L-Glutamine + HCO3- + H2O <=> 2 ADP + Orthophosphate + L-Glutamate + Carbamoyl phosphate (R00575, EC 6.3.5.5). Catalysed by carbamoyl-phosphate synthase large subunit: carB (U771_27165); carbamoyl-phosphate synthase small subunit: U771_27170.
(3) Carbamoyl phosphate <=> L-Citrulline. Carbamoyl phosphate + L-Ornithine <=> Orthophosphate + L-Citrulline (R01398, EC 2.1.3.3). Catalysed by ornithine carbamoyltransferase: U771_06900, U771_25365.
(4) L-Citrulline <=> N-(L-Arginino)succinate. ATP + L-Citrulline + L-Aspartate <=> AMP + Diphosphate + N-(L-Arginino)succinate (R01954, EC 6.3.4.5). Catalysed by argininosuccinate synthase: U771_06945.
(5) N-(L-Arginino)succinate <=> L-Arginine. N-(L-Arginino)succinate <=> Fumarate + L-Arginine (R01086, EC 4.3.2.1). Catalysed by argininosuccinate lyase: U771_24815, U771_30680.
(6) L-Arginine <=> CO2 + Ammonia. Reaction R13308.

Pantothenate biosynthesis, valine/L-aspartate => pantothenate (module M00119, partly present)
(1) L-Valine <=> 3-Methyl-2-oxobutanoic acid. Reaction R01214 (U771_21030), as in step 5 of module M00019.
(2) 3-Methyl-2-oxobutanoic acid <=> 2-Dehydropantoate. 5,10-Methylenetetrahydrofolate + 3-Methyl-2-oxobutanoic acid + H2O <=> Tetrahydrofolate + 2-Dehydropantoate (R01226, EC 2.1.2.11). Catalysed by 3-methyl-2-oxobutanoate hydroxymethyltransferase: U771_22335, U771_27040.
(3) 2-Dehydropantoate <=> (R)-Pantoate. (R)-Pantoate + NADP+ <=> 2-Dehydropantoate + NADPH + H+ (R02472, EC 1.1.1.169). Catalysed by 2-dehydropantoate 2-reductase: U771_09610, U771_25545.
(4) New starting compound: L-Aspartate <=> beta-Alanine. Reaction R00489.
(5) (R)-Pantoate + beta-Alanine <=> Pantothenate. ATP + (R)-Pantoate + beta-Alanine <=> AMP + Diphosphate + Pantothenate (R02473, EC 6.3.2.1). Catalysed by pantoate--beta-alanine ligase: panC (U771_27045).

C10-C20 isoprenoid biosynthesis, bacteria (module M00364, partly present)
(1) Dimethylallyl diphosphate + Isopentenyl diphosphate <=> Geranyl diphosphate. Dimethylallyl diphosphate + Isopentenyl diphosphate <=> Diphosphate + Geranyl diphosphate (R01658, EC 2.5.1.1). Catalysed by geranylgeranyl diphosphate synthase, type II: U771_28225.
(2) Geranyl diphosphate + Isopentenyl diphosphate <=> trans,trans-Farnesyl diphosphate. Geranyl diphosphate + Isopentenyl diphosphate <=> Diphosphate + trans,trans-Farnesyl diphosphate (R02003, EC 2.5.1.10). Catalysed by geranylgeranyl diphosphate synthase, type II: U771_28225.
(3) trans,trans-Farnesyl diphosphate + Isopentenyl diphosphate <=> Geranylgeranyl diphosphate. trans,trans-Farnesyl diphosphate + Isopentenyl diphosphate <=> Diphosphate + Geranylgeranyl diphosphate (R02061, EC 2.5.1.29). Catalysed by geranylgeranyl diphosphate synthase, type II: U771_28225.

Further reactions
  OPC8-CoA <=> trans-2-Enoyl-OPC8-CoA. OPC8-CoA + FAD <=> trans-2-Enoyl-OPC8-CoA + FADH2 (R07888, EC 1.3.3.6). Catalysed by acyl-CoA oxidase: U771_15855.
  3-Oxo-OPC8-CoA <=> OPC6-CoA. OPC6-CoA + Acetyl-CoA <=> CoA + 3-Oxo-OPC8-CoA (R07891, EC 2.3.1.16). Catalysed by acetyl-CoA acyltransferase: fadA (U771_08900), U771_22515.
  OPC6-CoA <=> trans-2-Enoyl-OPC6-CoA. OPC6-CoA + FAD <=> trans-2-Enoyl-OPC6-CoA + FADH2 (R07892, EC 1.3.3.6). Catalysed by acyl-CoA oxidase: U771_15855.
  3-Oxo-OPC6-CoA <=> OPC4-CoA. OPC4-CoA + Acetyl-CoA <=> CoA + 3-Oxo-OPC6-CoA (R07895, EC 2.3.1.16). Catalysed by acetyl-CoA acyltransferase: fadA, U771_22515.
  OPC4-CoA <=> trans-2-Enoyl-OPC4-CoA. OPC4-CoA + FAD <=> trans-2-Enoyl-OPC4-CoA + FADH2 (R07896, EC 1.3.3.6). Catalysed by acyl-CoA oxidase: U771_15855.
  3-Oxo-OPC4-CoA <=> (+)-7-Isojasmonic acid CoA. (+)-7-Isojasmonic acid CoA + Acetyl-CoA <=> CoA + 3-Oxo-OPC4-CoA (R07899, EC 2.3.1.16). Catalysed by acetyl-CoA acyltransferase: fadA, U771_22515.
  Acetyl-CoA <=> Acetoacetyl-CoA. 2 Acetyl-CoA <=> CoA + Acetoacetyl-CoA (R00238, EC 2.3.1.16, 2.3.1.9). Catalysed by acetyl-CoA C-acetyltransferase: U771_03610, U771_11180, U771_11785, U771_15815, U771_18800, U771_24240; acetyl-CoA acyltransferase: fadA, U771_22515.
  trans-Anhydromevalonate 5-phosphate <=> Isopentenyl phosphate. trans-Anhydromevalonate 5-phosphate <=> Isopentenyl phosphate + CO2 (R12895, EC 4.1.1.126). Catalysed by flavin prenyltransferase: U771_27970.
  1,4-Dihydroxy-2-naphthoyl-CoA <=> 1,4-Dihydroxy-2-naphthoate. 1,4-Dihydroxy-2-naphthoyl-CoA + H2O <=> 1,4-Dihydroxy-2-naphthoate + CoA (R07262, EC 3.1.2.28). Catalysed by 1,4-dihydroxy-2-naphthoyl-CoA hydrolase: U771_10195.
  2-Phosphoglycolate <=> Glycolate. 2-Phosphoglycolate + H2O <=> Glycolate + Orthophosphate (R01334, EC 3.1.3.18). Catalysed by phosphoglycolate phosphatase: U771_00445, U771_24500, U771_28770.
  Hydrogen peroxide <=> Oxygen. 2 Hydrogen peroxide <=> Oxygen + 2 H2O (R00009, EC 1.11.1.6). Catalysed by catalase: katE (U771_00575), U771_20535, U771_27490, U771_28420.
  Glycine <=> L-Serine. 5,10-Methylenetetrahydrofolate + Glycine + H2O <=> Tetrahydrofolate + L-Serine (R00945, EC 2.1.2.1). Catalysed by glycine hydroxymethyltransferase: U771_27445, U771_29205.
  Hydroxypyruvate <=> D-Glycerate. D-Glycerate + NAD+ <=> Hydroxypyruvate + NADH + H+ (R01388, EC 1.1.1.29, 1.1.1.81). Catalysed by glycerate dehydrogenase: U771_05795; glyoxylate/hydroxypyruvate/2-ketogluconate reductase: U771_06000; glyoxylate/hydroxypyruvate reductase: U771_11525.
  Hydroxypyruvate <=> D-Glycerate. D-Glycerate + NADP+ <=> Hydroxypyruvate + NADPH + H+ (R01392, EC 1.1.1.79, 1.1.1.81). Catalysed by glyoxylate/hydroxypyruvate/2-ketogluconate reductase: U771_06000; glyoxylate/hydroxypyruvate reductase: U771_11525.
  Glycine <=> Ammonia. Glycine + Tetrahydrofolate + NAD+ <=> 5,10-Methylenetetrahydrofolate + Ammonia + CO2 + NADH + H+ (R01221, EC 1.4.1.27). Catalysed by glycine cleavage system P protein (glycine dehydrogenase): U771_25390; dihydrolipoyl dehydrogenase: U771_10085, U771_21025; glycine cleavage system T protein (aminomethyltransferase): U771_12120, U771_12135, gcvT (U771_25400), gcvT (U771_30365); glycine cleavage system H protein: U771_25385, U771_30360.
  Demethylmenaquinol <=> Menaquinol. Demethylmenaquinol + S-Adenosyl-L-methionine <=> Menaquinol + S-Adenosyl-L-homocysteine (R09736, EC 2.1.1.163). Catalysed by demethylmenaquinone methyltransferase / 2-methoxy-6-polyprenyl-1,4-benzoquinol methylase: ubiE.
  3,4-Dihydroxy-L-phenylalanine <=> 4,5-seco-Dopa. 3,4-Dihydroxy-L-phenylalanine + Oxygen <=> 4,5-seco-Dopa (R08836, EC 1.13.11.-). Catalysed by 4,5-DOPA dioxygenase extradiol: U771_09710, U771_16180.
  D-Fructose 6-phosphate <=> D-Mannose 6-phosphate. D-Mannose 6-phosphate <=> D-Fructose 6-phosphate (R00772, EC 5.3.1.8). Catalysed by mannose-1-phosphate guanylyltransferase / mannose-6-phosphate isomerase: U771_06065, U771_10830.
  D-Mannose 6-phosphate <=> D-Mannose 1-phosphate (R01818, EC 5.4.2.8). Catalysed by phosphomannomutase / phosphoglucomutase: U771_30920.
  D-Mannose 1-phosphate <=> GDP-mannose. GTP + D-Mannose 1-phosphate <=> Diphosphate + GDP-mannose (R00885, EC 2.7.7.13). Catalysed by mannose-1-phosphate guanylyltransferase: cpsB (U771_09355), cpsB (U771_13305); mannose-1-phosphate guanylyltransferase / mannose-6-phosphate isomerase: U771_06065, U771_10830.
  Anthraniloyl-CoA <=> 2-Methylquinolin-4-ol. Anthraniloyl-CoA + 2 Malonyl-CoA <=> 2-Methylquinolin-4-ol + 3 CO2 + 3 CoA (R12049, EC 2.3.1.-). Catalysed by acyl carrier protein: acpP (U771_24460).
  Indoleglycerol phosphate <=> Indole. Indoleglycerol phosphate <=> Indole + D-Glyceraldehyde 3-phosphate (R02340, EC 4.2.1.20). Catalysed by tryptophan synthase alpha chain: trpA; tryptophan synthase beta chain: U771_00395.
  L-Methionine <=> S-Adenosyl-L-methionine. Orthophosphate + Diphosphate + S-Adenosyl-L-methionine <=> ATP + L-Methionine + H2O (R00177, EC 2.5.1.6). Catalysed by S-adenosylmethionine synthetase: U771_29545.
  L-Lysine <=> N6-Hydroxy-L-lysine. L-Lysine + Oxygen + NADPH + H+ <=> N6-Hydroxy-L-lysine + NADP+ + H2O (R00448, EC 1.14.13.59). Catalysed by lysine N6-hydroxylase: U771_15470.
  Siroheme <=> 12,18-Didecarboxysiroheme. Siroheme <=> 12,18-Didecarboxysiroheme + 2 CO2 (R12000, EC 4.1.1.111). Catalysed by siroheme decarboxylase: U771_13710, U771_13715, U771_13720, U771_13725.
  L-Arogenate <=> L-Phenylalanine. L-Arogenate <=> L-Phenylalanine + H2O + CO2 (R00691, EC 4.2.1.51, 4.2.1.91). Catalysed by cyclohexadienyl dehydratase: U771_08690; chorismate mutase / prephenate dehydratase: U771_09280.
  3-Dehydroshikimate <=> 3,4-Dihydroxybenzoate. 3-Dehydroshikimate <=> 3,4-Dihydroxybenzoate + H2O (R01627, EC 4.2.1.118). Catalysed by 3-dehydroshikimate dehydratase: U771_27615.
  L-Glutamate + L-Cysteine => gamma-L-Glutamyl-L-cysteine. ATP + L-Glutamate + L-Cysteine <=> ADP + Orthophosphate + gamma-L-Glutamyl-L-cysteine (R00894, EC 6.3.2.2). Catalysed by glutamate---cysteine ligase: U771_01540.
  trans,trans-Farnesyl diphosphate <=> di-trans,poly-cis-Undecaprenyl diphosphate. trans,trans-Farnesyl diphosphate + 8 Isopentenyl diphosphate <=> di-trans,poly-cis-Undecaprenyl diphosphate + 8 Diphosphate (R06447, EC 2.5.1.31). Catalysed by undecaprenyl diphosphate synthase: U771_07525.
  trans,trans-Farnesyl diphosphate <=> all-trans-Octaprenyl diphosphate. trans,trans-Farnesyl diphosphate + 5 Isopentenyl diphosphate <=> all-trans-Octaprenyl diphosphate + 5 Diphosphate (R09248, EC 2.5.1.90). Catalysed by octaprenyl-diphosphate synthase: U771_26725.
  Acyl-carrier protein + Malonyl-CoA <=> Malonyl-[acyl-carrier protein]. Malonyl-CoA + Acyl-carrier protein <=> CoA + Malonyl-[acyl-carrier protein] (R01626, EC 2.3.1.39). Catalysed by [acyl-carrier-protein] S-malonyltransferase: U771_24470.
  Acetyl-CoA <=> Malonyl-CoA. ATP + Acetyl-CoA + HCO3- <=> ADP + Orthophosphate + Malonyl-CoA (R00742, EC 6.4.1.2). Catalysed by acetyl-CoA carboxylase, biotin carboxylase subunit: U771_03510; acetyl-CoA carboxylase carboxyl transferase subunit alpha: U771_07585; acetyl-CoA carboxylase carboxyl transferase subunit beta: U771_21920; acetyl-CoA carboxylase biotin carboxyl carrier protein: U771_03515.
  Acetaldehyde <=> Acetate. Acetaldehyde + NAD+ + H2O <=> Acetate + NADH + H+ (R00710, EC 1.2.1.3). Catalysed by aldehyde dehydrogenase (NAD+): U771_11550, U771_16265, U771_21550.
  Acetate <=> Acetyl-CoA. ATP + Acetate + CoA <=> AMP + Diphosphate + Acetyl-CoA (R00235, EC 6.2.1.1). Catalysed by acetyl-CoA synthetase: U771_15805, U771_17970, U771_24775, U771_27055.
  Propanoyl-CoA + Acetyl-CoA <=> 2-Methylacetoacetyl-CoA. Propanoyl-CoA + Acetyl-CoA <=> CoA + 2-Methylacetoacetyl-CoA (R00927, EC 2.3.1.16). Catalysed by acetyl-CoA acyltransferase: fadA, U771_22515.
  cis-beta-D-Glucosyl-2-hydroxycinnamate <=> cis-2-Hydroxycinnamate. cis-beta-D-Glucosyl-2-hydroxycinnamate + H2O <=> cis-2-Hydroxycinnamate + D-Glucose (R04998, EC 3.2.1.21). Catalysed by beta-glucosidase: U771_06715, U771_08130, U771_21415.
  Acetaldehyde <=> Acetate. Acetaldehyde + NADP+ + H2O <=> Acetate + NADPH + H+ (R00711, EC 1.2.1.-). Catalysed by aldehyde dehydrogenase: U771_20880, U771_27985.
  Malonyl-CoA <=> Dodecanoyl-[acyl-carrier protein]. Malonyl-CoA + Acetyl-CoA <=> Dodecanoyl-[acyl-carrier protein] (R11671). Catalysed by 3-oxoacyl-[acyl-carrier protein] reductase: fabG (U771_02550), U771_03605, U771_06530, U771_06535, U771_11810, U771_18425, U771_18810, U771_24150, fabG (U771_24465); enoyl-[acyl-carrier protein] reductase I: U771_12480; [acyl-carrier-protein] S-malonyltransferase: U771_24470.
  4-Hydroxybenzoyl-CoA <=> 4-Hydroxybenzoate. 4-Hydroxybenzoyl-CoA + H2O <=> 4-Hydroxybenzoate + CoA (R01301, EC 3.1.2.23). Catalysed by 4-hydroxybenzoyl-CoA thioesterase: U771_25465.
  L-Aspartate <=> Oxaloacetate. L-Aspartate + 2-Oxoglutarate <=> Oxaloacetate + L-Glutamate (R00355, EC 2.6.1.1). Catalysed by aspartate aminotransferase: U771_22395; aspartate aminotransferase: U771_23220.
  Oxaloacetate <=> Phosphoenolpyruvate. ATP + Oxaloacetate <=> ADP + Phosphoenolpyruvate + CO2 (R00341, EC 4.1.1.49). Catalysed by phosphoenolpyruvate carboxykinase (ATP): U771_01595.
  Phosphoenolpyruvate + Glycerone <=> Pyruvate + Glycerone phosphate (R01012, EC 2.7.1.121). Catalysed by phosphoenolpyruvate---glycerone phosphotransferase subunit DhaK: U771_14115.
  Pyruvate <=> Phosphoenolpyruvate. ATP + Pyruvate + H2O <=> AMP + Phosphoenolpyruvate + Orthophosphate (R00199, EC 2.7.9.2). Catalysed by pyruvate, water dikinase: U771_17630, U771_24015.
  Pyruvate <=> Phosphoenolpyruvate. ATP + Pyruvate <=> ADP + Phosphoenolpyruvate (R00200, EC 2.7.1.40). Catalysed by pyruvate kinase: U771_09945, U771_25660.
  Pyruvate <=> Acetyl-CoA. Pyruvate + CoA + NAD+ <=> Acetyl-CoA + CO2 + NADH + H+ (R00209, EC 1.2.1.104). Catalysed by pyruvate dehydrogenase E1 component: aceE (U771_02750), U771_14750, aceE (U771_20620); dihydrolipoyl dehydrogenase: U771_10085, U771_21025; pyruvate dehydrogenase E2 component (dihydrolipoyllysine-residue acetyltransferase): U771_02745, U771_19360.
  4-Coumarate <=> 4-Hydroxystyrene. 4-Coumarate <=> 4-Hydroxystyrene + CO2 (R02952, EC 4.1.1.102). Catalysed by flavin prenyltransferase: U771_27970.
  Feruloyl-CoA <=> 4-Hydroxy-3-methoxyphenyl-beta-hydroxypropanoyl-CoA. Feruloyl-CoA + H2O <=> 4-Hydroxy-3-methoxyphenyl-beta-hydroxypropanoyl-CoA (R05772, EC 4.1.2.61). Catalysed by feruloyl-CoA hydratase/lyase: U771_11770.
  4-Hydroxy-3-methoxyphenyl-beta-hydroxypropanoyl-CoA <=> 4-Hydroxy-3-methoxy-benzaldehyde. 4-Hydroxy-3-methoxyphenyl-beta-hydroxypropanoyl-CoA <=> 4-Hydroxy-3-methoxy-benzaldehyde + Acetyl-CoA (R05773, EC 4.1.2.61). Catalysed by feruloyl-CoA hydratase/lyase: U771_11770.
  Dopamine <=> 3,4-Dihydroxyphenylacetaldehyde. Dopamine + H2O + Oxygen <=> 3,4-Dihydroxyphenylacetaldehyde + Ammonia + Hydrogen peroxide (R04300, EC 1.4.3.4). Catalysed by monoamine oxidase: U771_21330.
  L-Tyrosine <=> 3-(4-Hydroxyphenyl)pyruvate. L-Tyrosine + 2-Oxoglutarate <=> 3-(4-Hydroxyphenyl)pyruvate + L-Glutamate (R00734, EC 2.6.1.1, 2.6.1.57, 2.6.1.9). Catalysed by aspartate aminotransferase: U771_22395; aspartate aminotransferase: U771_23220; histidinol-phosphate aminotransferase: U771_05695, U771_09285, U771_26525; aromatic-amino-acid transaminase: U771_22055.
  Dimethylallyl diphosphate <=> tRNA containing 6-isopentenyladenosine. Dimethylallyl diphosphate + tRNA adenine <=> Diphosphate + tRNA containing 6-isopentenyladenosine (R01122, EC 2.5.1.75). Catalysed by tRNA dimethylallyltransferase: miaA (U771_03020).
  Dimethylallyl diphosphate <=> 1-Hydroxy-2-methyl-2-butenyl 4-diphosphate. Dimethylallyl diphosphate + 2 Oxidized ferredoxin + H2O <=> 1-Hydroxy-2-methyl-2-butenyl 4-diphosphate + 2 Reduced ferredoxin + 2 H+ (R08210, EC 1.17.7.4). Catalysed by 4-hydroxy-3-methylbut-2-en-1-yl diphosphate reductase: U771_04400.
  Menaquinone <=> Menaquinol. Menaquinone + H+ + NADH <=> Menaquinol + NAD+ (R02964, EC 1.6.5.2). Catalysed by NAD(P)H dehydrogenase (quinone): U771_11355, U771_14700, U771_28185; NAD(P)H dehydrogenase (quinone): U771_19950.
  2,3-Dihydroxybenzoate <=> Enterochelin. 6 ATP + 3 2,3-Dihydroxybenzoate + 3 L-Serine <=> Enterochelin + 6 AMP + 6 Diphosphate (R07644, EC 6.3.2.14). Catalysed by enterobactin synthetase component D / holo-[acyl-carrier protein] synthase: U771_24560.
  Isochorismate <=> Salicylate. Isochorismate <=> Salicylate + Pyruvate (R06602, EC 4.2.99.21). Catalysed by isochorismate pyruvate lyase: U771_27415.
  Phylloquinol <=> Phylloquinone. Phylloquinone + NADH + H+ <=> Phylloquinol + NAD+ (R03816, EC 1.6.5.2). Catalysed by NAD(P)H dehydrogenase (quinone): U771_11355, U771_14700, U771_28185; NAD(P)H dehydrogenase (quinone): U771_19950.
  Diacetyl <=> (S)-Acetoin. Diacetyl + NADH + H+ <=> (S)-Acetoin + NAD+ (R09078, EC 1.1.1.304). Catalysed by meso-butanediol dehydrogenase / (S,S)-butanediol dehydrogenase / diacetyl reductase: U771_19380, U771_19585; meso-butanediol dehydrogenase / (S,S)-butanediol dehydrogenase / diacetyl reductase: U771_11815.
  L-Valine <=> 3-Methyl-2-oxobutanoic acid. L-Valine + Pyruvate <=> 3-Methyl-2-oxobutanoic acid + L-Alanine (R01215, EC 2.6.1.66). Catalysed by alanine-synthesizing transaminase: U771_09725.
  L-Valine <=> 3-Methyl-2-oxobutanoic acid. L-Valine + H2O + NAD+ <=> 3-Methyl-2-oxobutanoic acid + Ammonia + NADH + H+ (R01434, EC 1.4.1.9). Catalysed by leucine dehydrogenase: U771_06320.
  L-Isoleucine <=> (S)-3-Methyl-2-oxopentanoic acid. L-Isoleucine + NAD+ + H2O <=> (S)-3-Methyl-2-oxopentanoic acid + Ammonia + NADH + H+ (R02196, EC 1.4.1.9). Catalysed by leucine dehydrogenase: U771_06320.
  2-Oxoglutarate <=> Succinyl-CoA. 2-Oxoglutarate + CoA + NAD+ <=> Succinyl-CoA + CO2 + NADH + H+ (R08549, EC 1.2.1.105). Catalysed by 2-oxoglutarate dehydrogenase E1 component: U771_10075; dihydrolipoyl dehydrogenase: U771_10085, U771_21025; 2-oxoglutarate dehydrogenase E2 component (dihydrolipoamide succinyltransferase): U771_10080.
  L-Glutamate <=> 2-Oxoglutarate. 2 L-Glutamate + NADP+ <=> L-Glutamine + 2-Oxoglutarate + NADPH + H+ (R00114, EC 1.4.1.13). Catalysed by glutamate synthase (NADPH) large chain: gltB (U771_02445); glutamate synthase (NADPH) small chain: U771_02450.
  L-Glutamate <=> L-Glutamyl 5-phosphate. ATP + L-Glutamate <=> ADP + L-Glutamyl 5-phosphate (R00239, EC 2.7.2.11). Catalysed by glutamate 5-kinase: U771_26705.
  L-Glutamate <=> N-Acetyl-L-glutamate. Acetyl-CoA + L-Glutamate <=> CoA + N-Acetyl-L-glutamate (R00259, EC 2.3.1.1). Catalysed by glutamate N-acetyltransferase / amino-acid N-acetyltransferase: argJ (U771_25565); amino-acid N-acetyltransferase: U771_30305; N-acetylglutamate synthase: U771_13630.
  N-Acetyl-L-glutamate <=> N-Acetyl-L-glutamate 5-phosphate. ATP + N-Acetyl-L-glutamate <=> ADP + N-Acetyl-L-glutamate 5-phosphate (R02649, EC 2.7.2.8). Catalysed by acetylglutamate kinase: U771_30925.
  L-Glutamate + L-Aspartate 4-semialdehyde <=> 2-Oxoglutarate + L-2,4-Diaminobutanoate (R06977, EC 2.6.1.76). Catalysed by diaminobutyrate-2-oxoglutarate transaminase: U771_22810.
  Uroporphyrinogen I <=> Coproporphyrinogen I. Uroporphyrinogen I <=> Coproporphyrinogen I + 4 CO2 (R04972, EC 4.1.1.37). Catalysed by uroporphyrinogen decarboxylase: hemE.
  Protoporphyrin <=> Magnesium protoporphyrin. ATP + Protoporphyrin + Magnesium cation + H2O <=> ADP + Orthophosphate + Magnesium protoporphyrin + 2 H+ (R03877, EC 6.6.1.1). Catalysed by magnesium chelatase subunit I: U771_14450.
  Heme <=> Heme O. Heme + H2O + trans,trans-Farnesyl diphosphate <=> Heme O + Diphosphate (R07411, EC 2.5.1.141). Catalysed by heme o synthase: U771_00550, U771_26530.
  Heme O <=> Heme A. Heme O + H2O + 2 Acceptor <=> Heme A + 2 Reduced acceptor (R07412, EC 1.17.99.9). Catalysed by heme a synthase: U771_00545.
  Heme <=> Biliverdin-IX-delta. Heme + 3 Reduced acceptor + 3 Oxygen <=> Biliverdin-IX-delta + CO + Fe2+ + 3 Acceptor + 3 H2O (R11816, EC 1.14.99.58). Catalysed by heme oxygenase (biliverdin-IX-beta and delta-forming): U771_25760; heme oxygenase (biliverdin-IX-beta and delta-forming): U771_25860.
  3-Phospho-D-glycerate <=> 3-Phospho-D-glyceroyl phosphate. ATP + 3-Phospho-D-glycerate <=> ADP + 3-Phospho-D-glyceroyl phosphate (R01512, EC 2.7.2.3). Catalysed by phosphoglycerate kinase: U771_29525.
  3-Phospho-D-glycerate <=> 3-Phosphonooxypyruvate. 3-Phospho-D-glycerate + NAD+ <=> 3-Phosphonooxypyruvate + NADH + H+ (R01513, EC 1.1.1.95). Catalysed by D-3-phosphoglycerate dehydrogenase / 2-oxoglutarate reductase: U771_30155.
  L-Serine <=> Pyruvate. L-Serine <=> Pyruvate + Ammonia (R00220, EC 4.3.1.17, 4.3.1.19). Catalysed by L-serine dehydratase: U771_25395, U771_29400; threonine dehydratase: U771_14505, U771_30125.
  L-Serine <=> O-Phospho-L-serine. O-Phospho-L-serine + H2O <=> L-Serine + Orthophosphate (R00582, EC 3.1.3.3). Catalysed by phosphoserine phosphatase: U771_02950, U771_05475; phosphoserine / homoserine phosphotransferase: thrH.
  O-Phospho-L-serine <=> 3-Phosphonooxypyruvate. O-Phospho-L-serine + 2-Oxoglutarate <=> 3-Phosphonooxypyruvate + L-Glutamate (R04173, EC 2.6.1.52). Catalysed by phosphoserine aminotransferase: U771_09275.
  L-Serine <=> L-Cysteine. L-Serine + Hydrogen sulfide <=> L-Cysteine + H2O (R00891, EC 4.2.1.22). Catalysed by cystathionine beta-synthase: U771_18060.
  L-Serine <=> L-Cystathionine. L-Serine + L-Homocysteine <=> L-Cystathionine + H2O (R01290, EC 4.2.1.22). Catalysed by cystathionine beta-synthase: U771_18060.
  L-Cystathionine <=> L-Cysteine. L-Cystathionine + H2O <=> L-Cysteine + Ammonia + 2-Oxobutanoate (R01001, EC 4.4.1.1). Catalysed by cystathionine gamma-lyase: U771_18065.
  L-Cystathionine <=> L-Homocysteine. L-Cystathionine + H2O <=> L-Homocysteine + Ammonia + Pyruvate (R01286, EC 4.4.1.13). Catalysed by cysteine-S-conjugate beta-lyase: U771_14830.
  L-Homocysteine <=> L-Methionine. 5-Methyltetrahydrofolate + L-Homocysteine <=> Tetrahydrofolate + L-Methionine (R00946, EC 2.1.1.13). Catalysed by 5-methyltetrahydrofolate--homocysteine methyltransferase: metH (U771_14405).
  2-(2'-Methylthio)ethylmalic acid <=> 3-(2'-Methylthio)ethylmalic acid (R08620, EC 4.2.1.170). Catalysed by 3-isopropylmalate/(R)-2-methylmalate dehydratase large subunit: U771_21965.
  2-Oxo-5-methylthiopentanoic acid <=> Homomethionine. 2-Oxo-5-methylthiopentanoic acid + L-Amino acid <=> Homomethionine + 2-Oxo acid (R08622, EC 2.6.1.-). Catalysed by branched-chain amino acid aminotransferase: U771_21030.
  L-Homocysteine <=> L-Methionine. 5-Methyltetrahydropteroyltri-L-glutamate + L-Homocysteine <=> Tetrahydropteroyltri-L-glutamate + L-Methionine (R04405, EC 2.1.1.14). Catalysed by 5-methyltetrahydropteroyltriglutamate--homocysteine methyltransferase: U771_19020.
  D-Glycerate <=> 2-Phospho-D-glycerate. D-Glycerate + ATP <=> 2-Phospho-D-glycerate + ADP (R08572, EC 2.7.1.165). Catalysed by glycerate 2-kinase: U771_15700; glycerate 2-kinase: U771_09950.
  2-Phospho-D-glycerate <=> Phosphoenolpyruvate. 2-Phospho-D-glycerate <=> Phosphoenolpyruvate + H2O (R00658, EC 4.2.1.11). Catalysed by enolase 1/2/3: eno (U771_07605).
  2-Phospho-D-glycerate <=> 3-Phospho-D-glycerate (R01518, EC 5.4.2.12). Catalysed by 2,3-bisphosphoglycerate-independent phosphoglycerate mutase: U771_02030.
  Ammonia <=> Carbamoyl phosphate. ATP + Ammonia + HCO3- <=> ADP + Carbamoyl phosphate + H2O (R00150, EC 2.7.2.2). Catalysed by carbamate kinase: U771_25370.
  Ammonia <=> L-Glutamine. L-Glutamine + H2O <=> L-Glutamate + Ammonia (R00256, EC 3.5.1.2, 3.5.1.38, 6.3.5.5). Catalysed by glutaminase: U771_19110; carbamoyl-phosphate synthase large subunit: carB; carbamoyl-phosphate synthase small subunit: U771_27170; glutamin-(asparagin-)ase: U771_21775.
  L-Proline <=> (S)-1-Pyrroline-5-carboxylate. L-Proline + NAD+ <=> (S)-1-Pyrroline-5-carboxylate + NADH + H+ (R01248, EC 1.5.1.2). Catalysed by pyrroline-5-carboxylate reductase: U771_29850.
  L-Proline <=> (S)-1-Pyrroline-5-carboxylate. L-Proline + NADP+ <=> (S)-1-Pyrroline-5-carboxylate + NADPH + H+ (R01251, EC 1.5.1.2). Catalysed by pyrroline-5-carboxylate reductase: U771_29850.
  L-Proline <=> (S)-1-Pyrroline-5-carboxylate. L-Proline + Quinone <=> (S)-1-Pyrroline-5-carboxylate + Hydroquinone (R01253, EC 1.5.5.2). Catalysed by RHH-type transcriptional regulator, proline utilization regulon repressor / proline dehydrogenase / delta 1-pyrroline-5-carboxylate dehydrogenase: putA (U771_02705).
  ATP + Glycerol <=> ADP + sn-Glycerol 3-phosphate (R00847, EC 2.7.1.30). Catalysed by glycerol kinase: glpK (U771_06880), U771_19545.
  Links D-Glyceraldehyde and D-Glycerate. D-Glyceraldehyde + NAD+ + H2O <=> D-Glycerate + NADH + H+ (R01752, EC 1.2.1.3). Catalysed by aldehyde dehydrogenase (NAD+): U771_11550, U771_16265, U771_21550.
  Links Triacylglycerol and 1,2-Diacyl-sn-glycerol. Triacylglycerol + H2O <=> 1,2-Diacyl-sn-glycerol + Fatty acid (R02250, EC 3.1.1.3). Catalysed by triacylglycerol lipase: U771_03280.
  CDP-diacylglycerol <=> Phosphatidylserine. CDP-diacylglycerol + L-Serine <=> CMP + Phosphatidylserine (R01800, EC 2.7.8.8). Catalysed by CDP-diacylglycerol---serine O-phosphatidyltransferase: U771_15370; CDP-diacylglycerol---serine O-phosphatidyltransferase: U771_26925.
  Phosphatidylserine <=> Phosphatidylethanolamine. Phosphatidylserine <=> Phosphatidylethanolamine + CO2 (R02055, EC 4.1.1.65). Catalysed by phosphatidylserine decarboxylase: U771_02955.
  Phosphatidate <=> CDP-diacylglycerol. CTP + Phosphatidate <=> Diphosphate + CDP-diacylglycerol (R01799, EC 2.7.7.41). Catalysed by phosphatidate cytidylyltransferase: U771_07530, U771_31595.
  CDP-diacylglycerol <=> Phosphatidylcholine. CDP-diacylglycerol + Choline <=> CMP + Phosphatidylcholine (R05794, EC 2.7.8.24). Catalysed by phosphatidylcholine synthase: U771_14740.
  Phosphatidate <=> 1-Acyl-sn-glycerol 3-phosphate. Phosphatidate + CoA <=> 1-Acyl-sn-glycerol 3-phosphate + Acyl-CoA (R02241, EC 2.3.1.51). Catalysed by 1-acyl-sn-glycerol-3-phosphate acyltransferase: U771_00255, U771_12475, U771_24220.
  1,2-Diacyl-sn-glycerol <=> Phosphatidate. ATP + 1,2-Diacyl-sn-glycerol <=> ADP + Phosphatidate (R02240, EC 2.7.1.107). Catalysed by diacylglycerol kinase (ATP): U771_07155.
  ADP <=> ATP. ATP + NDP <=> ADP + Nucleoside triphosphate (R00331, EC 2.7.4.6). Catalysed by nucleoside-diphosphate kinase: U771_26280.
  L-Glutamate 5-semialdehyde <=> L-Glutamyl 5-phosphate. L-Glutamate 5-semialdehyde + Orthophosphate + NADP+ <=> L-Glutamyl 5-phosphate + NADPH + H+ (R03313, EC 1.2.1.41). Catalysed by glutamate-5-semialdehyde dehydrogenase: proA (U771_27920).
  N-Acetyl-L-glutamate 5-semialdehyde <=> N-Acetyl-L-glutamate 5-phosphate. N-Acetyl-L-glutamate 5-semialdehyde + Orthophosphate + NADP+ <=> N-Acetyl-L-glutamate 5-phosphate + NADPH + H+ (R03443, EC 1.2.1.38). Catalysed by N-acetyl-gamma-glutamyl-phosphate reductase: argC (U771_28700).
  L-Ornithine <=> Putrescine. L-Ornithine <=> Putrescine + CO2 (R00670, EC 4.1.1.17). Catalysed by ornithine decarboxylase: U771_05245.
  L-Ornithine <=> L-Proline. L-Ornithine <=> L-Proline + Ammonia (R00671, EC 4.3.1.12). Catalysed by ornithine cyclodeaminase: U771_21045.
